One subsystem of AGORA2 Streptococcus pneumoniae PCS8203, a genome-scale metabolic model of Streptococcus pneumoniae PCS8203, version 2.01: 14 reactions and 10 genes.

1. 5-deoxyadenosine nuclosidase
   5-Deoxyadenosine + H2O => 5-deoxyribose + Adenine  (cytosol)

2. Adenosylmethionine Decarboxylase, EC 4.1.1.50
   S-Adenosyl-L-methionine + H+ => S-Adenosylmethioninamine + CO2  (cytosol)

3. Arginine deiminase, EC 3.5.3.6
   L-arginine + H2O => L-citrulline + Ammonium  (cytosol)
   Genes: Streptococcus_pneumoniae_PCS8203__.RAST.CDS.32

4. arginine decarboxylase, EC 4.1.1.19
   L-arginine + H+ => agmatinium(2+) + CO2  (cytosol)
   Genes: Streptococcus_pneumoniae_PCS8203__.RAST.CDS.1077

5. Agmantine deiminase, EC 3.5.3.12
   agmatinium(2+) + H2O => N-Carbamoylputrescine + Ammonium  (cytosol)
   Genes: Streptococcus_pneumoniae_PCS8203__.RAST.CDS.1081

6. Carbamate kinase, EC 2.7.2.2
   ATP + CO2 + Ammonium <=> ADP + Carbamoyl phosphate + 2 H+  (cytosol)
   Genes: Streptococcus_pneumoniae_PCS8203__.RAST.CDS.30

7. L-Erythro-4-Hydroxyglutamate:2-Oxoglutarate Aminotransferase, EC 2.6.1.1
   2-Oxoglutarate + erythro-4-hydroxy-L-glutamate(1-) => 4-hydroxy-2-oxoglutarate(2-) + L-glutamate  (cytosol)
   Genes: Streptococcus_pneumoniae_PCS8203__.RAST.CDS.1498

8. 2-dehydro-3-deoxy-phosphogluconate aldolase, EC 4.1.2.14
   4-hydroxy-2-oxoglutarate(2-) <=> glyoxylate + Pyruvate  (cytosol)
   Genes: Streptococcus_pneumoniae_PCS8203__.RAST.CDS.1257 and Streptococcus_pneumoniae_PCS8203__.RAST.CDS.1257

9. glutamate 5-kinase, EC 2.7.2.11
   ATP + L-glutamate => ADP + L-Glutamate 5-phosphate  (cytosol)
   Genes: Streptococcus_pneumoniae_PCS8203__.RAST.CDS.1091

10. Glutamate-5-semialdehyde dehydrogenase, reversible, EC 1.2.1.41
   L-Glutamate 5-phosphate + H+ + NADPH <=> L-Glutamate 5-semialdehyde + NADP+ + phosphate  (cytosol)
   Genes: Streptococcus_pneumoniae_PCS8203__.RAST.CDS.1092

11. methylthioadenosine nucleosidase, EC 3.2.2.16
   5-Methylthioadenosine + H2O => 5-Methylthio-D-ribose + Adenine  (cytosol)
   Genes: Streptococcus_pneumoniae_PCS8203__.RAST.CDS.1152 and Streptococcus_pneumoniae_PCS8203__.RAST.CDS.1152

12. ornithine transaminase, EC 2.6.1.13
   2-Oxoglutarate + Ornithine => L-Glutamate 5-semialdehyde + L-glutamate  (cytosol)

13. L-ProlineNADP+ 5-oxidoreductase, EC 1.5.1.2
   NADP+ + L-proline <=> 1-Pyrroline-5-carboxylate + 2 H+ + NADPH  (cytosol)
   Genes: Streptococcus_pneumoniae_PCS8203__.RAST.CDS.1093

14. L-ProlineNAD+ 5-Oxidoreductase, EC 1.5.1.2, 1.5.99.8
   NAD+ + L-proline => 1-Pyrroline-5-carboxylate + 2 H+ + NADH  (cytosol)
   Genes: Streptococcus_pneumoniae_PCS8203__.RAST.CDS.1093

Genes: Streptococcus_pneumoniae_PCS8203__.RAST.CDS.1081, Streptococcus_pneumoniae_PCS8203__.RAST.CDS.32, Streptococcus_pneumoniae_PCS8203__.RAST.CDS.1077, Streptococcus_pneumoniae_PCS8203__.RAST.CDS.30, Streptococcus_pneumoniae_PCS8203__.RAST.CDS.1257, Streptococcus_pneumoniae_PCS8203__.RAST.CDS.1498, Streptococcus_pneumoniae_PCS8203__.RAST.CDS.1092, Streptococcus_pneumoniae_PCS8203__.RAST.CDS.1091, Streptococcus_pneumoniae_PCS8203__.RAST.CDS.1152, Streptococcus_pneumoniae_PCS8203__.RAST.CDS.1093

Subsystem: Arginine and proline metabolism